One subsystem of HOT1A3_NCBI_EC_numbers_nogap_model_SEED_model (wosnat/HOT1A3-model), a genome-scale metabolic model of an organism or community that the file does not name: 6 reactions and 3 genes.
The model file names no subsystems; reactions are grouped by the subsystem or pathway that their identifiers have in BiGG, VMH, KEGG or MetaCyc, so a group may be only a fragment of its pathway.

1. rxn07368, EC 1.-.-.-
   O2 + Spheroidene → H2O + Spheroidenone  (cytosol_0)
   Genes: ACZ81_RS05655

2. S adenosyl L methionine demethylspheroidene O methyltransferase, EC 2.1.1.-, 2.1.1.210
   S-Adenosyl-L-methionine + Hydroxyspirilloxanthin ⇌ S-Adenosyl-homocysteine + H+ + Spirilloxanthin  (cytosol_0)
   Genes: ACZ81_RS08365 or ACZ81_RS13490

3. S adenosyl L methionine demethylspheroidene O methyltransferase, EC 2.1.1.-, 2.1.1.210
   S-Adenosyl-L-methionine + 3,4-Dehydrorhodopin ⇌ S-Adenosyl-homocysteine + H+ + Anhydrorhodovibrin  (cytosol_0)
   Genes: ACZ81_RS13490 or ACZ81_RS08365

4. rxn07356, EC 1.-.-.-
   O2 + Spirilloxanthin → H2O + 2-Ketospirilloxanthin  (cytosol_0)
   Genes: ACZ81_RS05655

5. rxn07357, EC 1.-.-.-
   O2 + 2-Ketospirilloxanthin → H2O + 2,2'-Diketospirilloxanthin  (cytosol_0)
   Genes: ACZ81_RS05655

6. rxn07369, EC 1.-.-.-
   O2 + Hydroxyspheroidene → H2O + Hydroxyspheroidenone  (cytosol_0)
   Genes: ACZ81_RS05655

Genes: ACZ81_RS05655, ACZ81_RS08365, ACZ81_RS13490

Subsystem: Carotenoid biosynthesis